iCHO2101 (LewisLabUCSD/iCHO3K): BETA-ALANINE METABOLISM
Organism: an organism or community that the file does not name
15 reactions and 23 genes.

1. Aminobutyraldehyde dehydrogenase (mitochondrial) (ABUTDm), EC 1.2.1.-, 1.2.1.19, 1.2.1.3
   H2O + NAD(1-) + 4-Aminobutanal → 2 H+ + NADH(2-) + 4-Aminobutanoate, GABA  (mitochondrion)
   Genes: 100772225

2. aspartate 1-decarboxylase (ASP1DC), EC 4.1.1.11, 4.1.1.15
   H+ + L-aspartate(1-) → CO2 + beta-alanine  (cytosol)
   Genes: (100765882) or (100757642)

3. carnosine synthase (CARNS1)
   ATP(4-) + L-histidine + beta-alanine → H+ + ADP(3-) + phosphate + carnosine  (cytosol)
   Genes: 100765077

4. Nalpha-(beta-alanyl)-L-histidine hydrolase IR (NBAHH_ir)
   H2O + carnosine → L-histidine + beta-alanine  (cytosol)
   Genes: (100760626) or (100761203)

5. L-Histidine:beta-alanine ligase (AMP-forming) Alanine and aspartate metabolism / Histidine metabolism / beta-Alanine metabolism EC:6.3.2.11 (r0283)
   ATP(4-) + L-histidine + beta-alanine → H+ + AMP(2-) + Diphosphate(3-) + carnosine  (cytosol)

6. beta-Aminopropion aldehyde:NAD+ oxidoreductase (m) (BAMPPALDOXm)
   H2O + NAD(1-) + beta-Aminopropion aldehyde → 2 H+ + NADH(2-) + beta-alanine  (mitochondrion)
   Genes: (100772225) or (100765516)

7. 3-Aminopropanoate:2-oxoglutarate aminotransferase (m) (APAT2rm), EC 2.6.1.19, 2.6.1.55
   2-Oxoglutarate + beta-alanine ⇌ L-glutamate(1-) + 3-oxopropanoate  (mitochondrion)
   Genes: 100765485

8. Propenoyl-CoA hydrolase (m) (PRPNCOAHYDm), EC 4.2.1.116, 4.2.1.17
   H2O + acryloyl-CoA(4-) → 3-hydroxypropanoyl-CoA(4-)  (mitochondrion)

9. 3-hydroxyisobutyryl-Coenzyme A hydrolase (mitochondrial) (r0596), EC 3.1.2.4
   H2O + 3-hydroxypropanoyl-CoA(4-) → H+ + CoA + 3-hydroxypropionate  (mitochondrion)
   Genes: 100759780

10. Propenoyl-CoA hydrolase (x) (PRPNCOAHYDx), EC 4.2.1.116, 4.2.1.17
   H2O + acryloyl-CoA(4-) → 3-hydroxypropanoyl-CoA(4-)  (peroxisome)
   Genes: (100754698) or (103161104) or (100768055)

11. alpha-Aminobutyryl histidine hydrolase Urea cycle and metabolism of amino groups EC:3.4.13.3 (r0466), EC 3.4.13.18, 3.4.13.20
   H2O + Homocarnosine → 4-Aminobutanoate, GABA + L-histidine  (cytosol)
   Genes: 100761203

12. Spermidine:(acceptor) oxidoreductase (SPMDOX)
   O2 + H2O + Spermidine → Hydrogen peroxide + 4-Aminobutanal + trimethylenediaminium  (cytosol)
   Genes: 100763379

13. 1,3-Diaminopropane:oxygen oxidoreductase (deaminating) (13DAMPPOX)
   O2 + H2O + trimethylenediaminium → Ammonium + Hydrogen peroxide + beta-Aminopropion aldehyde  (cytosol)
   Genes: (100762926) or (100771382) or (100762635) or (100763954)

14. beta-Aminopropion aldehyde:NAD+ oxidoreductase (BAMPPALDOX)
   NAD(1-) + H2O + beta-Aminopropion aldehyde → 2 H+ + NADH(2-) + beta-alanine  (cytosol)
   Genes: (100757658) or (100756509) or (100758951) or (100765516)

15. Aminobutyraldehyde dehydrogenase (ABUTD), EC 1.2.1.-, 1.2.1.19, 1.2.1.3
   NAD(1-) + H2O + 4-Aminobutanal → 2 H+ + NADH(2-) + 4-Aminobutanoate, GABA  (cytosol)
   Genes: (100758951) or (100761706) or (100768367) or (100768654)